A KEGG organism pathway
Organism: Bacillus paranthracis (Prokaryotes > Bacteria > Bacilli > Bacillus)
The steps and any description are KEGG's general ones. This genome's genes are matched to them by orthology.
Only part of this genome's gene assignments is listed here. (part 2 of 2)

Further reactions:
Acetaldehyde <=> Acetate. Acetaldehyde + NAD+ + H2O <=> Acetate + NADH + H+ (R00710, EC 1.2.1.3). Catalysed by aldehyde dehydrogenase (NAD+): NLJ82_06705, NLJ82_13320, dhaS (NLJ82_16780).
Acetate <=> Acetyl-CoA. ATP + Acetate + CoA <=> AMP + Diphosphate + Acetyl-CoA (R00235, EC 6.2.1.1). Catalysed by acetyl-CoA synthetase: NLJ82_12095, NLJ82_22775, acsA (NLJ82_22860).
Propanoyl-CoA + Acetyl-CoA <=> 2-Methylacetoacetyl-CoA. Propanoyl-CoA + Acetyl-CoA <=> CoA + 2-Methylacetoacetyl-CoA (R00927, EC 2.3.1.16). Catalysed by acetyl-CoA acyltransferase: NLJ82_24590.
Malonyl-CoA <=> Dodecanoyl-[acyl-carrier protein]. Malonyl-CoA + Acetyl-CoA <=> Dodecanoyl-[acyl-carrier protein] (R11671). Catalysed by 3-oxoacyl-[acyl-carrier protein] reductase: NLJ82_15715; enoyl-[acyl-carrier protein] reductase I: fabI (NLJ82_06340); [acyl-carrier-protein] S-malonyltransferase: fabD.
L-Aspartate <=> Oxaloacetate. L-Aspartate + 2-Oxoglutarate <=> Oxaloacetate + L-Glutamate (R00355, EC 2.6.1.1). Catalysed by aspartate aminotransferase: aspB.
Oxaloacetate <=> Phosphoenolpyruvate. ATP + Oxaloacetate <=> ADP + Phosphoenolpyruvate + CO2 (R00341, EC 4.1.1.49). Catalysed by phosphoenolpyruvate carboxykinase (ATP): pckA (NLJ82_23385).
Pyruvate <=> Phosphoenolpyruvate. ATP + Pyruvate <=> ADP + Phosphoenolpyruvate (R00200, EC 2.7.1.40). Catalysed by pyruvate kinase: NLJ82_15705, pyk (NLJ82_22490).
Pyruvate <=> Acetyl-CoA. Pyruvate + CoA + NAD+ <=> Acetyl-CoA + CO2 + NADH + H+ (R00209, EC 1.2.1.104). Catalysed by pyruvate dehydrogenase E1 component subunit alpha: pdhA (NLJ82_19275); pyruvate dehydrogenase E1 component subunit beta: pdhB (NLJ82_19270); dihydrolipoyl dehydrogenase: lpdA; pyruvate dehydrogenase E2 component (dihydrolipoyllysine-residue acetyltransferase): NLJ82_13040, pdhC (NLJ82_19265).
Pyruvate <=> Acetyl-CoA. 2 Reduced ferredoxin + Acetyl-CoA + CO2 + 2 H+ <=> 2 Oxidized ferredoxin + Pyruvate + CoA (R01196, EC 1.2.7.11). Catalysed by 2-oxoglutarate/2-oxoacid ferredoxin oxidoreductase subunit alpha: NLJ82_18160; 2-oxoglutarate/2-oxoacid ferredoxin oxidoreductase subunit beta: NLJ82_18155.
Dopamine <=> 3,4-Dihydroxyphenylacetaldehyde. Dopamine + H2O + Oxygen <=> 3,4-Dihydroxyphenylacetaldehyde + Ammonia + Hydrogen peroxide (R04300, EC 1.4.3.4). Catalysed by monoamine oxidase: NLJ82_10020.
L-Tyrosine <=> 3-(4-Hydroxyphenyl)pyruvate. L-Tyrosine + 2-Oxoglutarate <=> 3-(4-Hydroxyphenyl)pyruvate + L-Glutamate (R00734, EC 2.6.1.1, 2.6.1.9). Catalysed by aspartate aminotransferase: aspB; histidinol-phosphate aminotransferase: hisC.
Dimethylallyl diphosphate <=> tRNA containing 6-isopentenyladenosine. Dimethylallyl diphosphate + tRNA adenine <=> Diphosphate + tRNA containing 6-isopentenyladenosine (R01122, EC 2.5.1.75). Catalysed by tRNA dimethylallyltransferase: miaA (NLJ82_17900).
Dimethylallyl diphosphate <=> 1-Hydroxy-2-methyl-2-butenyl 4-diphosphate. Dimethylallyl diphosphate + 2 Oxidized ferredoxin + H2O <=> 1-Hydroxy-2-methyl-2-butenyl 4-diphosphate + 2 Reduced ferredoxin + 2 H+ (R08210, EC 1.17.7.4). Catalysed by 4-hydroxy-3-methylbut-2-en-1-yl diphosphate reductase: ispH.
Isochorismate <=> (2S,3S)-2,3-Dihydro-2,3-dihydroxybenzoate. Isochorismate + H2O <=> (2S,3S)-2,3-Dihydro-2,3-dihydroxybenzoate + Pyruvate (R03037, EC 3.3.2.1). Catalysed by bifunctional isochorismate lyase / aryl carrier protein: dhbB (NLJ82_11410).
(2S,3S)-2,3-Dihydro-2,3-dihydroxybenzoate <=> 2,3-Dihydroxybenzoate. (2S,3S)-2,3-Dihydro-2,3-dihydroxybenzoate + NAD+ <=> 2,3-Dihydroxybenzoate + NADH + H+ (R01505, EC 1.3.1.28). Catalysed by 2,3-dihydro-2,3-dihydroxybenzoate dehydrogenase: dhbA (NLJ82_11395).
2,3-Dihydroxybenzoate <=> Enterochelin. 6 ATP + 3 2,3-Dihydroxybenzoate + 3 L-Serine <=> Enterochelin + 6 AMP + 6 Diphosphate (R07644, EC 6.3.2.14). Catalysed by bifunctional isochorismate lyase / aryl carrier protein: dhbB.
(S)-2-Acetolactate <=> (R)-Acetoin. (S)-2-Acetolactate <=> (R)-Acetoin + CO2 (R02948, EC 4.1.1.5). Catalysed by acetolactate decarboxylase: alsD (NLJ82_04690).
2-Oxoglutarate <=> Succinyl-CoA. 2 Reduced ferredoxin + Succinyl-CoA + CO2 + 2 H+ <=> 2 Oxidized ferredoxin + 2-Oxoglutarate + CoA (R01197, EC 1.2.7.11, 1.2.7.3). Catalysed by 2-oxoglutarate/2-oxoacid ferredoxin oxidoreductase subunit alpha: NLJ82_18160; 2-oxoglutarate/2-oxoacid ferredoxin oxidoreductase subunit beta: NLJ82_18155.
2-Oxoglutarate <=> Succinyl-CoA. 2-Oxoglutarate + CoA + NAD+ <=> Succinyl-CoA + CO2 + NADH + H+ (R08549, EC 1.2.1.105). Catalysed by 2-oxoglutarate dehydrogenase E1 component: odhA (NLJ82_06540); dihydrolipoyl dehydrogenase: lpdA; 2-oxoglutarate dehydrogenase E2 component (dihydrolipoamide succinyltransferase): odhB (NLJ82_06535).
L-Glutamate <=> 2-Oxoglutarate. 2 L-Glutamate + NADP+ <=> L-Glutamine + 2-Oxoglutarate + NADPH + H+ (R00114, EC 1.4.1.13). Catalysed by glutamate synthase (NADPH) large chain: NLJ82_02795.
L-Glutamate <=> L-Glutamyl 5-phosphate. ATP + L-Glutamate <=> ADP + L-Glutamyl 5-phosphate (R00239, EC 2.7.2.11). Catalysed by glutamate 5-kinase: proB (NLJ82_14030).
L-Glutamate <=> N-Acetyl-L-glutamate. Acetyl-CoA + L-Glutamate <=> CoA + N-Acetyl-L-glutamate (R00259, EC 2.3.1.1). Catalysed by glutamate N-acetyltransferase / amino-acid N-acetyltransferase: argJ (NLJ82_20100).
N-Acetyl-L-glutamate <=> N-Acetyl-L-glutamate 5-phosphate. ATP + N-Acetyl-L-glutamate <=> ADP + N-Acetyl-L-glutamate 5-phosphate (R02649, EC 2.7.2.8). Catalysed by acetylglutamate kinase: argB (NLJ82_20095).
Uroporphyrinogen I <=> Coproporphyrinogen I. Uroporphyrinogen I <=> Coproporphyrinogen I + 4 CO2 (R04972, EC 4.1.1.37). Catalysed by uroporphyrinogen decarboxylase: hemE.
Coproporphyrinogen III <=> Coproporphyrin III. Coproporphyrinogen III + 3 Oxygen <=> Coproporphyrin III + 3 Hydrogen peroxide (R04178, EC 1.3.3.15). Catalysed by protoporphyrinogen/coproporphyrinogen III oxidase: hemY.
Heme <=> Heme O. Heme + H2O + trans,trans-Farnesyl diphosphate <=> Heme O + Diphosphate (R07411, EC 2.5.1.141). Catalysed by heme o synthase: ctaB (NLJ82_19135).
Heme O <=> Heme A. Heme O + H2O + 2 Acceptor <=> Heme A + 2 Reduced acceptor (R07412, EC 1.17.99.9). Catalysed by heme a synthase: ctaA (NLJ82_19140).
Heme <=> 5-Oxo-delta-bilirubin. Heme + 5 Reduced acceptor + 4 Oxygen <=> 5-Oxo-delta-bilirubin + Fe2+ + Formaldehyde + 5 Acceptor + 4 H2O (R10468, EC 1.14.99.48). Catalysed by heme oxygenase (staphylobilin-producing): hmoA (NLJ82_14005), isdG (NLJ82_22225).
3-Phospho-D-glycerate <=> 3-Phospho-D-glyceroyl phosphate. ATP + 3-Phospho-D-glycerate <=> ADP + 3-Phospho-D-glyceroyl phosphate (R01512, EC 2.7.2.3). Catalysed by phosphoglycerate kinase: NLJ82_25195.
3-Phospho-D-glycerate <=> 3-Phosphonooxypyruvate. 3-Phospho-D-glycerate + NAD+ <=> 3-Phosphonooxypyruvate + NADH + H+ (R01513, EC 1.1.1.95). Catalysed by D-3-phosphoglycerate dehydrogenase / 2-oxoglutarate reductase: NLJ82_15385.
L-Serine <=> Pyruvate. L-Serine <=> Pyruvate + Ammonia (R00220, EC 4.3.1.17, 4.3.1.19). Catalysed by L-serine dehydratase: sdaAA (NLJ82_20130), sdaAB (NLJ82_20135); threonine dehydratase: ilvA (NLJ82_09245), tdcB (NLJ82_11875).
O-Phospho-L-serine <=> 3-Phosphonooxypyruvate. O-Phospho-L-serine + 2-Oxoglutarate <=> 3-Phosphonooxypyruvate + L-Glutamate (R04173, EC 2.6.1.52). Catalysed by phosphoserine aminotransferase: serC (NLJ82_15390).
L-Cystathionine <=> L-Cysteine. L-Cystathionine + H2O <=> L-Cysteine + Ammonia + 2-Oxobutanoate (R01001, EC 4.4.1.1). Catalysed by cystathionine gamma-lyase / homocysteine desulfhydrase: NLJ82_21250.
L-Cystathionine <=> L-Homocysteine. L-Cystathionine + H2O <=> L-Homocysteine + Ammonia + Pyruvate (R01286, EC 4.4.1.13). Catalysed by cysteine-S-conjugate beta-lyase: metC (NLJ82_20700); cysteine-S-conjugate beta-lyase: NLJ82_24105.
L-Homocysteine <=> L-Methionine. 5-Methyltetrahydrofolate + L-Homocysteine <=> Tetrahydrofolate + L-Methionine (R00946, EC 2.1.1.13). Catalysed by 5-methyltetrahydrofolate--homocysteine methyltransferase: metH (NLJ82_20685); methionine synthase / methylenetetrahydrofolate reductase (NADH): NLJ82_20690.
2-(2'-Methylthio)ethylmalic acid <=> 3-(2'-Methylthio)ethylmalic acid (R08620, EC 4.2.1.170). Catalysed by 3-isopropylmalate/(R)-2-methylmalate dehydratase large subunit: leuC.
2-Oxo-5-methylthiopentanoic acid <=> Homomethionine. 2-Oxo-5-methylthiopentanoic acid + L-Amino acid <=> Homomethionine + 2-Oxo acid (R08622, EC 2.6.1.-). Catalysed by branched-chain amino acid aminotransferase: ilvE.
L-Homocysteine <=> L-Methionine. 5-Methyltetrahydropteroyltri-L-glutamate + L-Homocysteine <=> Tetrahydropteroyltri-L-glutamate + L-Methionine (R04405, EC 2.1.1.14). Catalysed by 5-methyltetrahydropteroyltriglutamate--homocysteine methyltransferase: metE (NLJ82_19440).
D-Glycerate <=> 2-Phospho-D-glycerate. D-Glycerate + ATP <=> 2-Phospho-D-glycerate + ADP (R08572, EC 2.7.1.165). Catalysed by glycerate 2-kinase: NLJ82_00940.
2-Phospho-D-glycerate <=> Phosphoenolpyruvate. 2-Phospho-D-glycerate <=> Phosphoenolpyruvate + H2O (R00658, EC 4.2.1.11). Catalysed by enolase 1/2/3: eno (NLJ82_25180).
2-Phospho-D-glycerate <=> 3-Phospho-D-glycerate (R01518, EC 5.4.2.11, 5.4.2.12). Catalysed by 2,3-bisphosphoglycerate-dependent phosphoglycerate mutase: NLJ82_08775, NLJ82_10250, gpmA (NLJ82_11970), NLJ82_24410, NLJ82_27840; 2,3-bisphosphoglycerate-independent phosphoglycerate mutase: gpmI (NLJ82_25185).
Ammonia <=> L-Glutamine. L-Glutamine + H2O <=> L-Glutamate + Ammonia (R00256, EC 3.5.1.2, 6.3.5.5). Catalysed by glutaminase: glsA (NLJ82_02650), glsA (NLJ82_14745); carbamoyl-phosphate synthase large subunit: carB; phosphoribosylformylglycinamidine synthase subunit PurQ / glutaminase: purQ (NLJ82_01735).
L-Proline <=> (S)-1-Pyrroline-5-carboxylate. L-Proline + NAD+ <=> (S)-1-Pyrroline-5-carboxylate + NADH + H+ (R01248, EC 1.5.1.2). Catalysed by pyrroline-5-carboxylate reductase: proC (NLJ82_01160), proC (NLJ82_14035), proC (NLJ82_14715), proI (NLJ82_20125).
L-Proline <=> (S)-1-Pyrroline-5-carboxylate. L-Proline + NADP+ <=> (S)-1-Pyrroline-5-carboxylate + NADPH + H+ (R01251, EC 1.5.1.2). Catalysed by pyrroline-5-carboxylate reductase: proC, proI.
ATP + Glycerol <=> ADP + sn-Glycerol 3-phosphate (R00847, EC 2.7.1.30). Catalysed by glycerol kinase: glpK (NLJ82_05415).
ATP + Glycerone <=> ADP + Glycerone phosphate (R01011, EC 2.7.1.29). Catalysed by triose/dihydroxyacetone kinase / FAD-AMP lyase (cyclizing): dhaQ (NLJ82_05100).
Links D-Glyceraldehyde and D-Glycerate. D-Glyceraldehyde + NAD+ + H2O <=> D-Glycerate + NADH + H+ (R01752, EC 1.2.1.3). Catalysed by aldehyde dehydrogenase (NAD+): NLJ82_06705, NLJ82_13320, dhaS.
CDP-diacylglycerol <=> Phosphatidylserine. CDP-diacylglycerol + L-Serine <=> CMP + Phosphatidylserine (R01800, EC 2.7.8.8). Catalysed by CDP-diacylglycerol---serine O-phosphatidyltransferase: pssA (NLJ82_05085), pssA (NLJ82_07355).
Phosphatidylserine <=> Phosphatidylethanolamine. Phosphatidylserine <=> Phosphatidylethanolamine + CO2 (R02055, EC 4.1.1.65). Catalysed by phosphatidylserine decarboxylase: NLJ82_21095.
Phosphatidate <=> CDP-diacylglycerol. CTP + Phosphatidate <=> Diphosphate + CDP-diacylglycerol (R01799, EC 2.7.7.41). Catalysed by phosphatidate cytidylyltransferase: cdsA (NLJ82_18500).
Phosphatidylcholine <=> 1,2-Diacyl-sn-glycerol. Phosphatidylcholine + H2O <=> 1,2-Diacyl-sn-glycerol + Choline phosphate (R01312, EC 3.1.4.3). Catalysed by phospholipase C: cerA (NLJ82_03610).
Phosphatidylethanolamine <=> 1,2-Diacyl-sn-glycerol. Phosphatidylethanolamine + H2O <=> 1,2-Diacyl-sn-glycerol + Ethanolamine phosphate (R02052, EC 3.1.4.3). Catalysed by phospholipase C: cerA.
ADP <=> ATP. ATP + NDP <=> ADP + Nucleoside triphosphate (R00331, EC 2.7.4.6). Catalysed by nucleoside-diphosphate kinase: ndk (NLJ82_07845).
L-Ornithine <=> L-Glutamate 5-semialdehyde. L-Ornithine + 2-Oxoglutarate <=> L-Glutamate 5-semialdehyde + L-Glutamate (R00667, EC 2.6.1.13). Catalysed by ornithine--oxo-acid transaminase: rocD (NLJ82_05985).
L-Glutamate 5-semialdehyde <=> L-Glutamyl 5-phosphate. L-Glutamate 5-semialdehyde + Orthophosphate + NADP+ <=> L-Glutamyl 5-phosphate + NADPH + H+ (R03313, EC 1.2.1.41). Catalysed by glutamate-5-semialdehyde dehydrogenase: proA (NLJ82_14025).
N-Acetyl-L-glutamate 5-semialdehyde <=> N-Acetyl-L-glutamate 5-phosphate. N-Acetyl-L-glutamate 5-semialdehyde + Orthophosphate + NADP+ <=> N-Acetyl-L-glutamate 5-phosphate + NADPH + H+ (R03443, EC 1.2.1.38). Catalysed by N-acetyl-gamma-glutamyl-phosphate reductase: argC (NLJ82_20105).
S-Adenosylmethioninamine + Putrescine <=> Spermidine. S-Adenosylmethioninamine + Putrescine <=> 5'-Methylthioadenosine + Spermidine (R01920, EC 2.5.1.16). Catalysed by spermidine synthase: NLJ82_25635, speE (NLJ82_26490).
sn-Glycerol 3-phosphate <=> Glycerone phosphate. sn-Glycerol 3-phosphate + NAD+ <=> Glycerone phosphate + NADH + H+ (R00842, EC 1.1.1.94). Catalysed by glycerol-3-phosphate dehydrogenase (NAD(P)+): gpsA (NLJ82_07795).
sn-Glycerol 3-phosphate <=> Glycerone phosphate. sn-Glycerol 3-phosphate + NADP+ <=> Glycerone phosphate + NADPH + H+ (R00844, EC 1.1.1.94). Catalysed by glycerol-3-phosphate dehydrogenase (NAD(P)+): gpsA.
sn-Glycerol 3-phosphate <=> Glycerone phosphate. sn-Glycerol 3-phosphate + FAD <=> Glycerone phosphate + FADH2 (R00848, EC 1.1.5.3). Catalysed by glycerol-3-phosphate dehydrogenase: glpD (NLJ82_05420).
sn-Glycerol 3-phosphate <=> 1-Acyl-sn-glycerol 3-phosphate. Acyl phosphate + sn-Glycerol 3-phosphate <=> 1-Acyl-sn-glycerol 3-phosphate + Orthophosphate (R12241, EC 2.3.1.275). Catalysed by acyl phosphate:glycerol-3-phosphate acyltransferase: plsY (NLJ82_17030).
D-Ribulose 5-phosphate <=> D-Xylulose 5-phosphate (R01529, EC 5.1.3.1). Catalysed by ribulose-phosphate 3-epimerase: rpe (NLJ82_18695).
2-Polyprenyl-6-methoxy-1,4-benzoquinone <=> 2-Polyprenyl-3-methyl-6-methoxy-1,4-benzoquinone. 2-Polyprenyl-6-methoxy-1,4-benzoquinone + S-Adenosyl-L-methionine <=> 2-Polyprenyl-3-methyl-6-methoxy-1,4-benzoquinone + S-Adenosyl-L-homocysteine (R08774). Catalysed by demethylmenaquinone methyltransferase / 2-methoxy-6-polyprenyl-1,4-benzoquinol methylase: menG.
D-Fructose 6-phosphate <=> D-Fructose 1,6-bisphosphate. ATP + D-Fructose 6-phosphate <=> ADP + D-Fructose 1,6-bisphosphate (R00756, EC 2.7.1.11). Catalysed by 6-phosphofructokinase 1: pfkA (NLJ82_22495).
D-Fructose 1,6-bisphosphate <=> Glycerone phosphate + D-Glyceraldehyde 3-phosphate (R01068, EC 4.1.2.13). Catalysed by fructose-bisphosphate aldolase, class II: NLJ82_26320.
D-Glyceraldehyde 3-phosphate <=> Glycerone phosphate (R01015, EC 5.3.1.1). Catalysed by triosephosphate isomerase (TIM): tpiA (NLJ82_25190).
D-Glyceraldehyde 3-phosphate <=> 3-Phospho-D-glyceroyl phosphate. D-Glyceraldehyde 3-phosphate + Orthophosphate + NAD+ <=> 3-Phospho-D-glyceroyl phosphate + NADH + H+ (R01061, EC 1.2.1.12, 1.2.1.59). Catalysed by glyceraldehyde 3-phosphate dehydrogenase (phosphorylating): gap (NLJ82_25200); glyceraldehyde-3-phosphate dehydrogenase (NAD(P)+) (phosphorylating): NLJ82_22415.
D-Glyceraldehyde 3-phosphate <=> 3-Phospho-D-glyceroyl phosphate. D-Glyceraldehyde 3-phosphate + Orthophosphate + NADP+ <=> 3-Phospho-D-glyceroyl phosphate + NADPH + H+ (R01063, EC 1.2.1.59). Catalysed by glyceraldehyde-3-phosphate dehydrogenase (NAD(P)+) (phosphorylating): NLJ82_22415.
D-Glyceraldehyde 3-phosphate + D-Fructose 6-phosphate <=> D-Erythrose 4-phosphate + D-Xylulose 5-phosphate. D-Fructose 6-phosphate + D-Glyceraldehyde 3-phosphate <=> D-Erythrose 4-phosphate + D-Xylulose 5-phosphate (R01067, EC 2.2.1.1). Catalysed by transketolase: tkt (NLJ82_15960), tkt (NLJ82_17465).
D-Glyceraldehyde 3-phosphate + Sedoheptulose 7-phosphate <=> D-Xylulose 5-phosphate + D-Ribose 5-phosphate. Sedoheptulose 7-phosphate + D-Glyceraldehyde 3-phosphate <=> D-Ribose 5-phosphate + D-Xylulose 5-phosphate (R01641, EC 2.2.1.1). Catalysed by transketolase: tkt.
D-Ribose 5-phosphate <=> 5-Phospho-alpha-D-ribose 1-diphosphate. ATP + D-Ribose 5-phosphate <=> AMP + 5-Phospho-alpha-D-ribose 1-diphosphate (R01049, EC 2.7.6.1). Catalysed by ribose-phosphate pyrophosphokinase: NLJ82_00285.
D-Ribose 5-phosphate <=> D-Ribulose 5-phosphate (R01056, EC 5.3.1.6). Catalysed by ribose 5-phosphate isomerase A: rpiA (NLJ82_13135); ribose 5-phosphate isomerase B: rpiB (NLJ82_26235).
D-Glyceraldehyde 3-phosphate + Sedoheptulose 7-phosphate <=> D-Erythrose 4-phosphate + D-Fructose 6-phosphate. Sedoheptulose 7-phosphate + D-Glyceraldehyde 3-phosphate <=> D-Erythrose 4-phosphate + D-Fructose 6-phosphate (R08575, EC 2.2.1.2). Catalysed by transaldolase: fsa (NLJ82_03580), fsa (NLJ82_15950).
D-Fructose 6-phosphate <=> D-Fructose 1,6-bisphosphate. D-Fructose 1,6-bisphosphate + H2O <=> D-Fructose 6-phosphate + Orthophosphate (R00762, EC 3.1.3.11). Catalysed by fructose-1,6-bisphosphatase II: glpX (NLJ82_24370), glpX (NLJ82_26310).
2-Oxoadipate <=> Glutaryl-CoA. 2-Oxoadipate + CoA + NAD+ <=> Glutaryl-CoA + CO2 + NADH + H+ (R01933, EC 1.2.1.-). Catalysed by dihydrolipoyl dehydrogenase: lpdA; 2-oxoglutarate dehydrogenase E2 component (dihydrolipoamide succinyltransferase): odhB.
Indole <=> L-Tryptophan. L-Serine + Indole <=> L-Tryptophan + H2O (R00674, EC 4.2.1.20). Catalysed by tryptophan synthase alpha chain: trpA; tryptophan synthase beta chain: trpB.
S-Adenosyl-L-methionine <=> S-Adenosylmethioninamine. S-Adenosyl-L-methionine + H+ <=> S-Adenosylmethioninamine + CO2 (R00178, EC 4.1.1.50). Catalysed by S-adenosylmethionine decarboxylase: speH1 (NLJ82_22410), speD (NLJ82_25640).
2,3,4,5-Tetrahydrodipicolinate <=> N-Acetyl-L-2-amino-6-oxopimelate. 2,3,4,5-Tetrahydrodipicolinate + Acetyl-CoA + H2O <=> N-Acetyl-L-2-amino-6-oxopimelate + CoA (R04364, EC 2.3.1.89). Catalysed by tetrahydrodipicolinate N-acetyltransferase: dapD (NLJ82_19320).
L-Arginine <=> Urea + L-Ornithine. L-Arginine + H2O <=> L-Ornithine + Urea (R00551, EC 3.5.3.1). Catalysed by arginase: rocF (NLJ82_00945).
L-Arginine <=> Agmatine. L-Arginine <=> Agmatine + CO2 (R00566, EC 4.1.1.19). Catalysed by arginine decarboxylase: speA (NLJ82_19220).
Agmatine <=> Putrescine. Agmatine + H2O <=> Putrescine + Urea (R01157, EC 3.5.3.11). Catalysed by agmatinase: speB (NLJ82_26485).
Prephenate <=> 3-(4-Hydroxyphenyl)pyruvate. Prephenate + NAD+ <=> 3-(4-Hydroxyphenyl)pyruvate + CO2 + NADH + H+ (R01728, EC 1.3.1.12). Catalysed by prephenate dehydrogenase: tyrA (NLJ82_13900).
Isocitrate <=> Oxalosuccinate. Isocitrate + NADP+ <=> Oxalosuccinate + NADPH + H+ (R01899, EC 1.1.1.42). Catalysed by isocitrate dehydrogenase: icd (NLJ82_22465).
Oxalosuccinate <=> 2-Oxoglutarate. Oxalosuccinate <=> 2-Oxoglutarate + CO2 (R00268, EC 1.1.1.42). Catalysed by isocitrate dehydrogenase: icd.
(S)-Malate <=> Oxaloacetate. (S)-Malate + Quinone <=> Oxaloacetate + Hydroquinone (R00361, EC 1.1.5.4). Catalysed by malate dehydrogenase (quinone): NLJ82_13955.
(S)-Malate <=> Fumarate. (S)-Malate <=> Fumarate + H2O (R01082, EC 4.2.1.2). Catalysed by fumarate hydratase, class I: fumA (NLJ82_02570); fumarate hydratase, class II: fumC (NLJ82_08860).
D-Glucose 1-phosphate <=> alpha-D-Glucose 6-phosphate (R00959, EC 5.4.2.2). Catalysed by phosphoglucomutase: NLJ82_24170, NLJ82_25920.
beta-D-Glucose 6-phosphate <=> D-Glucono-1,5-lactone 6-phosphate. beta-D-Glucose 6-phosphate + NADP+ <=> D-Glucono-1,5-lactone 6-phosphate + NADPH + H+ (R02736, EC 1.1.1.363, 1.1.1.49). Catalysed by glucose-6-phosphate 1-dehydrogenase: zwf (NLJ82_15965).
6-Phospho-D-gluconate <=> D-Ribulose 5-phosphate. 6-Phospho-D-gluconate + NADP+ <=> D-Ribulose 5-phosphate + CO2 + NADPH + H+ (R01528, EC 1.1.1.44). Catalysed by 6-phosphogluconate dehydrogenase: gndA (NLJ82_00995), gnd (NLJ82_15955).
6-Phospho-D-gluconate <=> D-Ribulose 5-phosphate. 6-Phospho-D-gluconate + NAD+ <=> D-Ribulose 5-phosphate + CO2 + NADH + H+ (R10221, EC 1.1.1.343). Catalysed by 6-phosphogluconate dehydrogenase: gndA, gnd.
beta-D-Glucose 6-phosphate <=> D-Glucono-1,5-lactone 6-phosphate. beta-D-Glucose 6-phosphate + NAD+ <=> D-Glucono-1,5-lactone 6-phosphate + NADH + H+ (R10907, EC 1.1.1.363). Catalysed by glucose-6-phosphate 1-dehydrogenase: zwf.
D-Glucose 1-phosphate <=> D-Glucose 6-phosphate (R08639, EC 5.4.2.2). Catalysed by phosphoglucomutase: NLJ82_24170, NLJ82_25920.
D-Glucose 6-phosphate <=> D-Glucose. ATP + D-Glucose <=> ADP + D-Glucose 6-phosphate (R00299, EC 2.7.1.2). Catalysed by glucokinase: glcK (NLJ82_20730).
D-Gluconic acid <=> 6-Phospho-D-gluconate. ATP + D-Gluconic acid <=> ADP + 6-Phospho-D-gluconate (R01737, EC 2.7.1.12). Catalysed by gluconokinase: gntK (NLJ82_00985), gntK (NLJ82_15940).
Starch <=> D-Glucose 1-phosphate. Starch + Orthophosphate <=> Amylose + D-Glucose 1-phosphate (R02111, EC 2.4.1.1). Catalysed by glycogen phosphorylase: glgP (NLJ82_23885); pullulanase: pulA (NLJ82_12855), pulA (NLJ82_23050).
L-Homoserine <=> O-Succinyl-L-homoserine. Succinyl-CoA + L-Homoserine <=> CoA + O-Succinyl-L-homoserine (R01777, EC 2.3.1.46). Catalysed by homoserine O-acetyltransferase/O-succinyltransferase: NLJ82_23205; homoserine O-succinyltransferase/O-acetyltransferase: metA (NLJ82_26665).
O-Succinyl-L-homoserine <=> Succinate + L-Cystathionine. O-Succinyl-L-homoserine + L-Cysteine <=> L-Cystathionine + Succinate (R03260, EC 2.5.1.48). Catalysed by cystathionine gamma-synthase: metI (NLJ82_20695).
Succinate <=> Succinyl-CoA. ATP + Succinate + CoA <=> ADP + Orthophosphate + Succinyl-CoA (R00405, EC 6.2.1.5). Catalysed by succinyl-CoA synthetase alpha subunit: sucD (NLJ82_18565); succinyl-CoA synthetase beta subunit: sucC (NLJ82_18570).
Succinate <=> Fumarate. Quinone + Succinate <=> Hydroquinone + Fumarate (R02164, EC 1.3.5.1). Catalysed by succinate dehydrogenase flavoprotein subunit: sdhA (NLJ82_22110); succinate dehydrogenase iron-sulfur subunit: sdhB (NLJ82_22105); succinate dehydrogenase cytochrome b subunit: sdhC (NLJ82_22115).
Succinate <=> Succinyl-CoA. Succinyl-CoA + Acetate <=> Acetyl-CoA + Succinate (R10343, EC 2.8.3.18). Catalysed by succinyl-CoA:acetate CoA-transferase: NLJ82_09290.
L-Threonine <=> 2-Oxobutanoate. L-Threonine <=> 2-Oxobutanoate + Ammonia (R00996, EC 4.3.1.19). Catalysed by threonine dehydratase: ilvA, tdcB.
Penicillin <=> Penicilloic acid. Penicillin + H2O <=> Penicilloic acid (R06363, EC 3.5.2.6). Catalysed by beta-lactamase class A: bla (NLJ82_12025).
Fe-coproporphyrin III <=> Coproporphyrin III. Fe-coproporphyrin III + 2 H+ <=> Coproporphyrin III + Fe2+ (R11329, EC 4.99.1.9). Catalysed by protoporphyrin/coproporphyrin ferrochelatase: hemH.
Aminofructose 6-phosphate <=> Iminoerythrose 4-phosphate. Aminofructose 6-phosphate + D-Ribose 5-phosphate <=> Iminoerythrose 4-phosphate + Sedoheptulose 7-phosphate (R06590, EC 2.2.1.1). Catalysed by transketolase: tkt.
AMP <=> ADP. ATP + AMP <=> 2 ADP (R00127, EC 2.7.4.3). Catalysed by adenylate kinase: NLJ82_00775.
IMP <=> 1-(5'-Phosphoribosyl)-5-formamido-4-imidazolecarboxamide. IMP + H2O <=> 1-(5'-Phosphoribosyl)-5-formamido-4-imidazolecarboxamide (R01127, EC 3.5.4.10). Catalysed by phosphoribosylaminoimidazolecarboxamide formyltransferase / IMP cyclohydrolase: purH (NLJ82_01760).
IMP <=> Xanthosine 5'-phosphate. IMP + NAD+ + H2O <=> Xanthosine 5'-phosphate + NADH + H+ (R01130, EC 1.1.1.205). Catalysed by IMP dehydrogenase: guaB (NLJ82_00065).
Xanthosine 5'-phosphate <=> Xanthine. Xanthosine 5'-phosphate + Diphosphate <=> Xanthine + 5-Phospho-alpha-D-ribose 1-diphosphate (R02142, EC 2.4.2.22, 2.4.2.8). Catalysed by hypoxanthine phosphoribosyltransferase: hpt (NLJ82_00365), hpt (NLJ82_23660); xanthine phosphoribosyltransferase: NLJ82_08110.
Xanthosine 5'-phosphate <=> Xanthosine. Xanthosine 5'-phosphate + H2O <=> Xanthosine + Orthophosphate (R02719, EC 3.1.3.5). Catalysed by 5'-nucleotidase: NLJ82_19950; 5'-nucleotidase / UDP-sugar diphosphatase: NLJ82_14790.
Xanthosine <=> Xanthine. Xanthosine + H2O <=> Xanthine + D-Ribose (R02143, EC 3.2.2.1). Catalysed by purine nucleosidase: NLJ82_13605, NLJ82_16765, NLJ82_25175, NLJ82_28460.
Xanthosine <=> Xanthine. Xanthosine + Orthophosphate <=> Xanthine + alpha-D-Ribose 1-phosphate (R02297, EC 2.4.2.1). Catalysed by purine-nucleoside phosphorylase: NLJ82_19880; purine-nucleoside phosphorylase: deoD (NLJ82_07585).
L-Asparagine <=> L-Aspartate. ATP + L-Aspartate + Ammonia <=> AMP + Diphosphate + L-Asparagine (R00483, EC 6.3.1.1). Catalysed by aspartate--ammonia ligase: asnA (NLJ82_09045).
L-Asparagine <=> L-Aspartate. L-Asparagine + H2O <=> L-Aspartate + Ammonia (R00485, EC 3.5.1.1). Catalysed by L-asparaginase: ansA (NLJ82_07745), ansA (NLJ82_14695).
Sulfate <=> Adenylyl sulfate. ATP + Sulfate <=> Diphosphate + Adenylyl sulfate (R00529, EC 2.7.7.4). Catalysed by sulfate adenylyltransferase: sat (NLJ82_07385).
L-Asparagine <=> L-Aspartate. ATP + L-Aspartate + L-Glutamine + H2O <=> AMP + Diphosphate + L-Asparagine + L-Glutamate (R00578, EC 6.3.5.4). Catalysed by asparagine synthase (glutamine-hydrolysing): asnB (NLJ82_06000), asnB (NLJ82_08805), asnB (NLJ82_10875).
(S)-Lactate <=> Pyruvate. (S)-Lactate + NAD+ <=> Pyruvate + NADH + H+ (R00703, EC 1.1.1.27). Catalysed by L-lactate dehydrogenase: NLJ82_09520, NLJ82_23920, NLJ82_24540.
Ethanol <=> Acetaldehyde. Ethanol + NAD+ <=> Acetaldehyde + NADH + H+ (R00754, EC 1.1.1.1). Catalysed by alcohol dehydrogenase: eutG (NLJ82_10740), NLJ82_12270, NLJ82_16550; S-(hydroxymethyl)glutathione dehydrogenase / alcohol dehydrogenase: NLJ82_14680, NLJ82_27680; acetaldehyde dehydrogenase / alcohol dehydrogenase: adhE (NLJ82_21245); alcohol dehydrogenase, propanol-preferring: adhP (NLJ82_10945).
5-Phosphoribosylamine <=> 5-Phospho-alpha-D-ribose 1-diphosphate. 5-Phosphoribosylamine + Diphosphate + L-Glutamate <=> L-Glutamine + 5-Phospho-alpha-D-ribose 1-diphosphate + H2O (R01072, EC 2.4.2.14). Catalysed by amidophosphoribosyltransferase: purF (NLJ82_01745).
L-Leucine <=> 4-Methyl-2-oxopentanoate. L-Leucine + 2-Oxoglutarate <=> 4-Methyl-2-oxopentanoate + L-Glutamate (R01090, EC 2.6.1.42). Catalysed by branched-chain amino acid aminotransferase: ilvE.
Butanoyl-CoA <=> Crotonoyl-CoA. Butanoyl-CoA + FAD <=> FADH2 + Crotonoyl-CoA (R01175, EC 1.3.8.1). Catalysed by butyryl-CoA dehydrogenase: acdA (NLJ82_26350).
beta-D-Glucose <=> beta-D-Glucose 6-phosphate. ATP + beta-D-Glucose <=> ADP + beta-D-Glucose 6-phosphate (R01600, EC 2.7.1.2). Catalysed by glucokinase: glcK.
Apo-[acyl-carrier protein] <=> Acyl-carrier protein. CoA + Apo-[acyl-carrier protein] <=> Adenosine 3',5'-bisphosphate + Acyl-carrier protein (R01625, EC 2.7.8.7). Catalysed by holo-[acyl-carrier protein] synthase: acpS (NLJ82_01395).
alpha-D-Glucose <=> alpha-D-Glucose 6-phosphate. ATP + alpha-D-Glucose <=> ADP + alpha-D-Glucose 6-phosphate (R01786, EC 2.7.1.2). Catalysed by glucokinase: glcK.
N-Acetylornithine <=> N-Acetyl-L-glutamate 5-semialdehyde. N-Acetylornithine + 2-Oxoglutarate <=> N-Acetyl-L-glutamate 5-semialdehyde + L-Glutamate (R02283, EC 2.6.1.11). Catalysed by acetylornithine/N-succinyldiaminopimelate aminotransferase: NLJ82_14160, NLJ82_20090.
N6-Acetyl-LL-2,6-diaminoheptanedioate <=> LL-2,6-Diaminoheptanedioate. N6-Acetyl-LL-2,6-diaminoheptanedioate + H2O <=> Acetate + LL-2,6-Diaminoheptanedioate (R02733, EC 3.5.1.47). Catalysed by N-acetyldiaminopimelate deacetylase: NLJ82_19315.
(R,R)-Butane-2,3-diol <=> (R)-Acetoin. (R,R)-Butane-2,3-diol + NAD+ <=> (R)-Acetoin + NADH + H+ (R02946, EC 1.1.1.4). Catalysed by (R,R)-butanediol dehydrogenase / meso-butanediol dehydrogenase / diacetyl reductase: bdhA (NLJ82_03600).
(S)-2-Methylbutanoyl-CoA <=> 2-Methylbut-2-enoyl-CoA. (S)-2-Methylbutanoyl-CoA + Acceptor <=> 2-Methylbut-2-enoyl-CoA + Reduced acceptor (R03172, EC 1.3.8.1). Catalysed by butyryl-CoA dehydrogenase: acdA.
Links (S)-2-Methylbutanoyl-CoA and CoA. (S)-2-Methylbutanoyl-CoA + Enzyme N6-(dihydrolipoyl)lysine <=> CoA + [Dihydrolipoyllysine-residue (2-methylpropanoyl)transferase] S-(2-methylbutanoyl)dihydrolipoyllysine (R03174, EC 2.3.1.168). Catalysed by 2-oxoisovalerate dehydrogenase E2 component (dihydrolipoyl transacylase): NLJ82_20230.
5-Phosphoribosylamine <=> 5'-Phosphoribosylglycinamide. ATP + 5-Phosphoribosylamine + Glycine <=> ADP + Orthophosphate + 5'-Phosphoribosylglycinamide (R04144, EC 6.3.4.13). Catalysed by phosphoribosylamine---glycine ligase: purD (NLJ82_01765).
5'-Phosphoribosylglycinamide <=> 5'-Phosphoribosyl-N-formylglycinamide. 10-Formyltetrahydrofolate + 5'-Phosphoribosylglycinamide <=> Tetrahydrofolate + 5'-Phosphoribosyl-N-formylglycinamide (R04325, EC 2.1.2.2). Catalysed by phosphoribosylglycinamide formyltransferase 1: purN (NLJ82_01755).
5'-Phosphoribosyl-N-formylglycinamide <=> 2-(Formamido)-N1-(5'-phosphoribosyl)acetamidine. ATP + 5'-Phosphoribosyl-N-formylglycinamide + L-Glutamine + H2O <=> ADP + Orthophosphate + 2-(Formamido)-N1-(5'-phosphoribosyl)acetamidine + L-Glutamate (R04463, EC 6.3.5.3). Catalysed by phosphoribosylformylglycinamidine synthase subunit PurS: purS (NLJ82_01730); phosphoribosylformylglycinamidine synthase subunit PurQ / glutaminase: purQ; phosphoribosylformylglycinamidine synthase subunit PurL: purL (NLJ82_01740).
2-(Formamido)-N1-(5'-phosphoribosyl)acetamidine <=> Aminoimidazole ribotide. ATP + 2-(Formamido)-N1-(5'-phosphoribosyl)acetamidine <=> ADP + Orthophosphate + Aminoimidazole ribotide (R04208, EC 6.3.3.1). Catalysed by phosphoribosylformylglycinamidine cyclo-ligase: purM (NLJ82_01750).
Aminoimidazole ribotide <=> 5-Carboxyamino-1-(5-phospho-D-ribosyl)imidazole. ATP + Aminoimidazole ribotide + HCO3- <=> ADP + Orthophosphate + 5-Carboxyamino-1-(5-phospho-D-ribosyl)imidazole (R07404, EC 6.3.4.18). Catalysed by 5-(carboxyamino)imidazole ribonucleotide synthase: purK (NLJ82_01715).
5-Carboxyamino-1-(5-phospho-D-ribosyl)imidazole <=> 1-(5-Phospho-D-ribosyl)-5-amino-4-imidazolecarboxylate (R07405, EC 5.4.99.18). Catalysed by 5-(carboxyamino)imidazole ribonucleotide mutase: purE (NLJ82_01710).
1-(5-Phospho-D-ribosyl)-5-amino-4-imidazolecarboxylate <=> 1-(5'-Phosphoribosyl)-5-amino-4-(N-succinocarboxamide)-imidazole. ATP + 1-(5-Phospho-D-ribosyl)-5-amino-4-imidazolecarboxylate + L-Aspartate <=> ADP + Orthophosphate + 1-(5'-Phosphoribosyl)-5-amino-4-(N-succinocarboxamide)-imidazole (R04591, EC 6.3.2.6). Catalysed by phosphoribosylaminoimidazole-succinocarboxamide synthase: purC (NLJ82_01725).
1-(5'-Phosphoribosyl)-5-amino-4-(N-succinocarboxamide)-imidazole <=> 1-(5'-Phosphoribosyl)-5-amino-4-imidazolecarboxamide. 1-(5'-Phosphoribosyl)-5-amino-4-(N-succinocarboxamide)-imidazole <=> Fumarate + 1-(5'-Phosphoribosyl)-5-amino-4-imidazolecarboxamide (R04559, EC 4.3.2.2). Catalysed by adenylosuccinate lyase: purB (NLJ82_01720).
1-(5'-Phosphoribosyl)-5-amino-4-imidazolecarboxamide <=> 1-(5'-Phosphoribosyl)-5-formamido-4-imidazolecarboxamide. 10-Formyltetrahydrofolate + 1-(5'-Phosphoribosyl)-5-amino-4-imidazolecarboxamide <=> Tetrahydrofolate + 1-(5'-Phosphoribosyl)-5-formamido-4-imidazolecarboxamide (R04560, EC 2.1.2.3). Catalysed by phosphoribosylaminoimidazolecarboxamide formyltransferase / IMP cyclohydrolase: purH.
N6-Acetyl-LL-2,6-diaminoheptanedioate <=> N-Acetyl-L-2-amino-6-oxopimelate. N6-Acetyl-LL-2,6-diaminoheptanedioate + 2-Oxoglutarate <=> N-Acetyl-L-2-amino-6-oxopimelate + L-Glutamate (R04467, EC 2.6.1.-). Catalysed by aminotransferase: NLJ82_19470.
2-Octaprenyl-6-methoxy-1,4-benzoquinone <=> 2-Octaprenyl-3-methyl-6-methoxy-1,4-benzoquinone. 2-Octaprenyl-6-methoxy-1,4-benzoquinone + S-Adenosyl-L-methionine <=> 2-Octaprenyl-3-methyl-6-methoxy-1,4-benzoquinone + S-Adenosyl-L-homocysteine (R04990). Catalysed by demethylmenaquinone methyltransferase / 2-methoxy-6-polyprenyl-1,4-benzoquinol methylase: menG.
meso-2,3-Butanediol <=> (S)-Acetoin. meso-2,3-Butanediol + NAD+ <=> (S)-Acetoin + NADH + H+ (R10504, EC 1.1.1.-). Catalysed by (R,R)-butanediol dehydrogenase / meso-butanediol dehydrogenase / diacetyl reductase: bdhA.
UDP-glucose <=> D-Glucose 1-phosphate. UTP + D-Glucose 1-phosphate <=> Diphosphate + UDP-glucose (R00289, EC 2.7.7.9). Catalysed by UTP--glucose-1-phosphate uridylyltransferase: galU (NLJ82_24165), galU (NLJ82_26010).
(S)-3-Methyl-2-oxopentanoic acid + Enzyme N6-(lipoyl)lysine <=> [Dihydrolipoyllysine-residue (2-methylpropanoyl)transferase] S-(2-methylbutanoyl)dihydrolipoyllysine + CO2 (R04225, EC 1.2.4.4). Catalysed by 2-oxoisovalerate dehydrogenase E1 component subunit alpha: bfmBAA (NLJ82_20240); 2-oxoisovalerate dehydrogenase E1 component subunit beta: bfmBAB (NLJ82_20235).
Enzyme N6-(dihydrolipoyl)lysine + NAD+ <=> Enzyme N6-(lipoyl)lysine + NADH + H+ (R07618, EC 1.8.1.4). Catalysed by dihydrolipoyl dehydrogenase: lpdA.

Other genes on the map:
plsX (NLJ82_18655): phosphate acyltransferase [K03621; EC 2.3.1.274]

The pathway described above: Biosynthesis of secondary metabolites - Bacillus paranthracis
KEGG pathway bpan01110

Modules complete in this genome:
Lysine biosynthesis, DAP aminotransferase pathway, aspartate => lysine (M00527)
Valine/isoleucine biosynthesis, pyruvate => valine / 2-oxobutanoate => isoleucine (M00019)
Cysteine biosynthesis, serine => cysteine (M00021)
Shikimate pathway, phosphoenolpyruvate + erythrose-4P => chorismate (M00022)
Tryptophan biosynthesis, chorismate => tryptophan (M00023)
Riboflavin biosynthesis, plants and bacteria, GTP => riboflavin/FMN/FAD (M00125)
Histidine biosynthesis, PRPP => histidine (M00026)
Glyoxylate cycle (M00012)
Menaquinone biosynthesis, chorismate (+ polyprenyl-PP) => menaquinol (M00116)
Pantothenate biosynthesis, valine/L-aspartate => pantothenate (M00119)
Threonine biosynthesis, aspartate => homoserine => threonine (M00018)
C5 isoprenoid biosynthesis, non-mevalonate pathway (M00096)
Leucine biosynthesis, 2-oxoisovalerate => 2-oxoisocaproate (M00432)
dTDP-L-Rha biosynthesis, Glc-1P => dTDP-L-Rha (M00793)

Related pathways:
Glycolysis / Gluconeogenesis; Citrate cycle (TCA cycle); Pentose phosphate pathway; Ascorbate and aldarate metabolism; Ubiquinone and other terpenoid-quinone biosynthesis; Arginine biosynthesis; Purine metabolism; Alanine, aspartate and glutamate metabolism; Glycine, serine and threonine metabolism; Monobactam biosynthesis; Cysteine and methionine metabolism; Valine, leucine and isoleucine degradation; Valine, leucine and isoleucine biosynthesis; Lysine biosynthesis; Penicillin and cephalosporin biosynthesis; Carbapenem biosynthesis; Histidine metabolism; Tryptophan metabolism; Phenylalanine, tyrosine and tryptophan biosynthesis; Novobiocin biosynthesis; Phosphonate and phosphinate metabolism; Cyanoamino acid metabolism; Starch and sucrose metabolism; Streptomycin biosynthesis; Polyketide sugar unit biosynthesis; Acarbose and validamycin biosynthesis; Glycerophospholipid metabolism; alpha-Linolenic acid metabolism; Glyoxylate and dicarboxylate metabolism; Butanoate metabolism; Riboflavin metabolism; Pantothenate and CoA biosynthesis; Porphyrin metabolism; Terpenoid backbone biosynthesis; Biosynthesis of various plant secondary metabolites; Biosynthesis of siderophore group nonribosomal peptides
